# Cardiolipin Biosynthesis CL(16:0/20:4(8Z,11Z,14Z,17Z)/20:4(8Z,11Z,14Z,17Z)/20:5(5Z,8Z,11Z,14Z,17Z)) (SMP0083915, PW084933)

Organism: Caenorhabditis elegans
Category: Metabolite Pathway / Metabolic

## Description
Cardiolipin (CL) is an important component of the inner mitochondrial membrane where it constitutes about 20% of the total lipid composition. It is essential for the optimal function of numerous enzymes that are involved in mitochondrial energy metabolism (Wikipedia). Cardiolipin biosynthesis occurs mainly in the mitochondria, but there also exists an alternative synthesis route for CDP-diacylglycerol that takes place in the endoplasmic reticulum. This second route may supplement this pathway. All membrane-localized enzymes are coloured dark green in the image. First, dihydroxyacetone phosphate (or glycerone phosphate) from glycolysis is used by the cytosolic enzyme glycerol-3-phosphate dehydrogenase [NAD(+)] to synthesize sn-glycerol 3-phosphate. Second, the mitochondrial outer membrane enzyme glycerol-3-phosphate acyltransferase esterifies an acyl-group to the sn-1 position of sn-glycerol 3-phosphate to form 1-acyl-sn-glycerol 3-phosphate (lysophosphatidic acid or LPA). Third, the enzyme 1-acyl-sn-glycerol-3-phosphate acyltransferase converts LPA into phosphatidic acid (PA or 1,2-diacyl-sn-glycerol 3-phosphate) by esterifying an acyl-group to the sn-2 position of the glycerol backbone. PA is then transferred to the inner mitochondrial membrane to continue cardiolipin synthesis. Fourth, magnesium-dependent phosphatidate cytidylyltransferase catalyzes the conversion of PA into CDP-diacylglycerol. Fifth, CDP-diacylglycerol--glycerol-3-phosphate 3-phosphatidyltransferase synthesizes phosphatidylglycerophosphate (PGP). Sixth, phosphatidylglycerophosphatase and protein-tyrosine phosphatase dephosphorylates PGP to form phosphatidylglycerol (PG). Last, cardiolipin synthase catalyzes the synthesis of cardiolipin by transferring a phosphatidyl group from a second CDP-diacylglycerol to PG.

## Proteins
Probable glycerol-3-phosphate dehydrogenase 2 (gpdh-2, P34517); Probable cardiolipin synthase (CMP-forming) (crls-1, O01916); Uncharacterized protein (F13D11.3, Q19388); CDP-diacylglycerol--glycerol-3-phosphate 3-phosphatidyltransferase (pgs-1, Q9BL79); Phosphatidate cytidylyltransferase (cdgs-1, P53439); Putative 1-acyl-sn-glycerol-3-phosphate acyltransferase acl-1 (acl-1, Q93841); Probable glycerol-3-phosphate acyltransferase, mitochondrial (acl-6, Q22949)

## Metabolites
CDP-DG(16:0/20:4(8Z,11Z,14Z,17Z)); CDP-DG(20:4(8Z,11Z,14Z,17Z)/20:5(5Z,8Z,11Z,14Z,17Z)); CL(16:0/20:4(8Z,11Z,14Z,17Z)/20:4(8Z,11Z,14Z,17Z)/20:5(5Z,8Z,11Z,14Z,17Z)); Coenzyme A; Cytidine monophosphate; Cytidine triphosphate; Dihydroxyacetone phosphate; Eicosatetraenoyl-CoA; Glycerol 3-phosphate; Hydrogen Ion; LPA(16:0/0:0); NAD; NADH; PA(16:0/20:4(8Z,11Z,14Z,17Z)); PG(16:0/20:4(8Z,11Z,14Z,17Z)); PGP(16:0/20:4(8Z,11Z,14Z,17Z)); Palmityl-CoA; Phosphate; Pyrophosphate; Water

## Reactions and transport
1. NADH + Dihydroxyacetone phosphate + Hydrogen Ion => NAD + Glycerol 3-phosphate; catalyst: Glycerol-3-phosphate dehydrogenase [NAD(+)], cytoplasmic (gpdh-2)
2. Palmityl-CoA + Glycerol 3-phosphate => Coenzyme A + LPA(16:0/0:0); catalyst: Probable glycerol-3-phosphate acyltransferase, mitochondrial (acl-6)
3. LPA(16:0/0:0) + Eicosatetraenoyl-CoA => Coenzyme A + PA(16:0/20:4(8Z,11Z,14Z,17Z)); catalyst: Putative 1-acyl-sn-glycerol-3-phosphate acyltransferase acl-1 (acl-1)
4. Transport: PA(16:0/20:4(8Z,11Z,14Z,17Z)) [Mitochondrial Outer Membrane] => PA(16:0/20:4(8Z,11Z,14Z,17Z)) [Mitochondrial Inner Membrane]
5. Cytidine triphosphate + PA(16:0/20:4(8Z,11Z,14Z,17Z)) => CDP-DG(16:0/20:4(8Z,11Z,14Z,17Z)) + Pyrophosphate; catalyst: Phosphatidate cytidylyltransferase (cdgs-1); EC 2.7.7.41
6. CDP-DG(16:0/20:4(8Z,11Z,14Z,17Z)) + Glycerol 3-phosphate => Cytidine monophosphate + PGP(16:0/20:4(8Z,11Z,14Z,17Z)); catalyst: CDP-diacylglycerol--glycerol-3-phosphate 3-phosphatidyltransferase (pgs-1); EC 2.7.8.5
7. Water + PGP(16:0/20:4(8Z,11Z,14Z,17Z)) => PG(16:0/20:4(8Z,11Z,14Z,17Z)) + Phosphate; catalyst: Uncharacterized protein (F13D11.3)
8. PG(16:0/20:4(8Z,11Z,14Z,17Z)) + CDP-DG(20:4(8Z,11Z,14Z,17Z)/20:5(5Z,8Z,11Z,14Z,17Z)) => Cytidine monophosphate + CL(16:0/20:4(8Z,11Z,14Z,17Z)/20:4(8Z,11Z,14Z,17Z)/20:5(5Z,8Z,11Z,14Z,17Z)); catalyst: Probable cardiolipin synthase (CMP-forming) (crls-1)

## Linked pathways
Glycolysis via Dihydroxyacetone phosphate

## References
PMID 22409430, PMID 28978773, PMID 26121959, PMID 7906398, PMID 9851916, PMID 24449268